One subsystem of KBase model GCF_000284035.1, a genome-scale metabolic model of Nocardia cyriacigeorgica GUH-2: 15 reactions and 15 genes.
The model file names no subsystems; reactions are grouped by the subsystem or pathway that their identifiers have in BiGG, VMH, KEGG or MetaCyc, so a group may be only a fragment of its pathway.

reaction | equation | compartment | EC | gene rule | PMID
beta-D-Glucose:NAD+ 1-oxoreductase | NAD + beta-D-Glucose <=> NADH + H+ + Gluconolactone | cytosol | 1.1.1.118, 1.1.1.47 | NOCYR_RS12215 | -
beta-D-Glucose:NADP+ 1-oxoreductase | NADP + beta-D-Glucose <=> NADPH + H+ + Gluconolactone | cytosol | 1.1.1.119, 1.1.1.47 | NOCYR_RS12215 | -
ATP:D-ribose 5-phosphotransferase | ATP + D-Ribose <=> ADP + H+ + ribose-5-phosphate | cytosol | 2.7.1.15 | NOCYR_RS13920 and NOCYR_RS07235 | -
D-ribose-5-phosphate aldose-ketose-isomerase | ribose-5-phosphate <=> D-Ribulose5-phosphate | cytosol | 5.3.1.6 | NOCYR_RS06720 | -
D-Ribulose-5-phosphate 3-epimerase | D-Ribulose5-phosphate <=> D-Xylulose5-phosphate | cytosol | 5.1.3.1 | NOCYR_RS17385 | -
D-Xylulose 5-phosphate D-glyceraldehyde-3-phosphate-lyase (adding phosphate; acetyl-phosphate-forming) | Phosphate + D-Xylulose5-phosphate => H2O + Glyceraldehyde3-phosphate + Acetylphosphate | cytosol | 4.1.2.22, 4.1.2.9 | NOCYR_RS07000 | -
sedoheptulose-7-phosphate:D-glyceraldehyde-3-phosphate glyceronetransferase | Glyceraldehyde3-phosphate + Sedoheptulose7-phosphate <=> D-fructose-6-phosphate + D-Erythrose4-phosphate | cytosol | 2.2.1.2 | NOCYR_RS17145 | -
2-deoxy-D-ribose-5-phosphate acetaldehyde-lyase (D-glyceraldehyde-3-phosphate-forming) | deoxyribose-5-phosphate <=> Acetaldehyde + Glyceraldehyde3-phosphate | cytosol | 4.1.2.4 | NOCYR_RS25055 | -
Sedoheptulose-7-phosphate:D-glyceraldehyde-3-phosphate glycolaldehyde transferase | Glyceraldehyde3-phosphate + Sedoheptulose7-phosphate <=> ribose-5-phosphate + D-Xylulose5-phosphate | cytosol | 2.2.1.1 | NOCYR_RS17140 | -
ATP:D-ribose-5-phosphate diphosphotransferase | ATP + ribose-5-phosphate <=> AMP + H+ + PRPP | cytosol | 2.7.6.1 | NOCYR_RS23300 | -
Deoxyribokinase | ADP + H+ + deoxyribose-5-phosphate <=> ATP + Thyminose | cytosol | 2.7.1.15 | NOCYR_RS13920 and NOCYR_RS07235 | -
ATP:D-Gluconate 6-phosphotransferase | ATP + GLCN <=> ADP + H+ + 6-Phospho-D-gluconate | cytosol | 2.7.1.12 | NOCYR_RS10965 | -
6-Phospho-D-gluconate:NADP+ 2-oxidoreductase (decarboxylating) | NADP + 6-Phospho-D-gluconate => NADPH + CO2 + D-Ribulose5-phosphate | cytosol | 1.1.1.351, 1.1.1.44 | NOCYR_RS26575 and NOCYR_RS15225 | -
beta-D-Glucose-6-phosphate:NADP+ 1-oxoreductase | NADP + beta-D-Glucose 6-phosphate <=> NADPH + H+ + 6-phospho-D-glucono-1-5-lactone | cytosol | 1.1.1.49 | NOCYR_RS17150 | -
6-Phospho-D-glucono-1,5-lactone lactonohydrolase | H2O + 6-phospho-D-glucono-1-5-lactone => H+ + 6-Phospho-D-gluconate | cytosol | 3.1.1.31 | NOCYR_RS17160 | -

Genes: NOCYR_RS12215, NOCYR_RS06720, NOCYR_RS13920, NOCYR_RS07235, NOCYR_RS17385, NOCYR_RS17160, NOCYR_RS17145, NOCYR_RS25055, NOCYR_RS23300, NOCYR_RS26575, NOCYR_RS15225, NOCYR_RS07000, NOCYR_RS17140, NOCYR_RS10965, NOCYR_RS17150

Subsystem: Pentose phosphate pathway